Pathway: Lysine degradation - Sphingomonas sp. MM-1
KEGG pathway sphm00310
Organism: Sphingomonas sp. MM-1 (Prokaryotes > Bacteria > Alphaproteobacteria > Sphingomonas)
Projected from a reference pathway through KEGG orthologs, so not all of it need apply to this organism.
Class: Metabolism > Amino acid metabolism

[Reactions]
- 5-Oxopentanoate <=> Glutarate. 5-Oxopentanoate + NAD+ + H2O <=> Glutarate + NADH + H+ (R02401, EC 1.2.1.20). Catalysed by succinate-semialdehyde dehydrogenase / glutarate-semialdehyde dehydrogenase: G432_19865.
- Glutarate => Glutaryl-CoA. Glutarate + Succinyl-CoA <=> Glutaryl-CoA + Succinate (R13035, EC 2.8.3.-). Catalysed by glutaryl-CoA transferase: G432_13185.
- Glutaryl-CoA => Crotonoyl-CoA. Glutaryl-CoA + Electron-transferring flavoprotein <=> Crotonoyl-CoA + Reduced electron-transferring flavoprotein + CO2 (R02488, EC 1.3.8.6). Catalysed by glutaryl-CoA dehydrogenase: G432_05450.
- Crotonoyl-CoA => (S)-3-Hydroxybutanoyl-CoA. (S)-3-Hydroxybutanoyl-CoA <=> Crotonoyl-CoA + H2O (R03026, EC 4.2.1.17). Catalysed by enoyl-CoA hydratase: G432_12780.
- Acetoacetyl-CoA => Acetyl-CoA. 2 Acetyl-CoA <=> CoA + Acetoacetyl-CoA (R00238, EC 2.3.1.9). Catalysed by acetyl-CoA C-acetyltransferase: G432_14485, G432_20865, G432_11360, G432_16160, G432_04820, G432_04855, G432_19925, G432_07385.
- [Dihydrolipoyllysine-residue succinyltransferase] S-glutaryldihydrolipoyllysine => Glutaryl-CoA. Glutaryl-CoA + Enzyme N6-(dihydrolipoyl)lysine <=> CoA + [Dihydrolipoyllysine-residue succinyltransferase] S-glutaryldihydrolipoyllysine (R02571, EC 2.3.1.61). Catalysed by 2-oxoglutarate dehydrogenase E2 component (dihydrolipoamide succinyltransferase): G432_03950.
- Enzyme N6-(dihydrolipoyl)lysine => Enzyme N6-(lipoyl)lysine. Enzyme N6-(dihydrolipoyl)lysine + NAD+ <=> Enzyme N6-(lipoyl)lysine + NADH + H+ (R07618, EC 1.8.1.4). Catalysed by dihydrolipoyl dehydrogenase: G432_03945, G432_08180.
- 4-Trimethylammoniobutanal => 4-Trimethylammoniobutanoate. 4-Trimethylammoniobutanal + NAD+ + H2O <=> 4-Trimethylammoniobutanoate + NADH + H+ (R03283, EC 1.2.1.3). Catalysed by aldehyde dehydrogenase (NAD+): G432_12725, G432_16955, G432_16280.
